# Cardiolipin Biosynthesis CL(a-13:0/i-13:0/i-18:0/i-13:0)[rac] (PW387238)

Organism: Homo sapiens
Category: Metabolic

## Description
Cardiolipin (CL) is an important component of the inner mitochondrial membrane where it constitutes about 20% of the total lipid composition. It is essential for the optimal function of numerous enzymes that are involved in mitochondrial energy metabolism (Wikipedia). Cardiolipin biosynthesis occurs mainly in the mitochondria, but there also exists an alternative synthesis route for CDP-diacylglycerol that takes place in the endoplasmic reticulum. This second route may supplement this pathway. All membrane-localized enzymes are coloured dark green in the image. First, dihydroxyacetone phosphate (or glycerone phosphate) from glycolysis is used by the cytosolic enzyme glycerol-3-phosphate dehydrogenase [NAD(+)] to synthesize sn-glycerol 3-phosphate. Second, the mitochondrial outer membrane enzyme glycerol-3-phosphate acyltransferase esterifies an acyl-group to the sn-1 position of sn-glycerol 3-phosphate to form 1-acyl-sn-glycerol 3-phosphate (lysophosphatidic acid or LPA). Third, the enzyme 1-acyl-sn-glycerol-3-phosphate acyltransferase converts LPA into phosphatidic acid (PA or 1,2-diacyl-sn-glycerol 3-phosphate) by esterifying an acyl-group to the sn-2 position of the glycerol backbone. PA is then transferred to the inner mitochondrial membrane to continue cardiolipin synthesis. Fourth, magnesium-dependent phosphatidate cytidylyltransferase catalyzes the conversion of PA into CDP-diacylglycerol. Fifth, CDP-diacylglycerol--glycerol-3-phosphate 3-phosphatidyltransferase synthesizes phosphatidylglycerophosphate (PGP). Sixth, phosphatidylglycerophosphatase and protein-tyrosine phosphatase dephosphorylates PGP to form phosphatidylglycerol (PG). Last, cardiolipin synthase catalyzes the synthesis of cardiolipin by transferring a phosphatidyl group from a second CDP-diacylglycerol to PG. It requires a divalent metal cation cofactor.

## Reactions among these elements
1. Dihydroxyacetone phosphate + NADH => Glycerol 3-phosphate + NAD; enzyme: Glycerol-3-phosphate dehydrogenase [NAD(+)], cytoplasmic (GPD1)
2. Anteisotridecanoyl-CoA + Glycerol 3-phosphate => Coenzyme A + LysoPA(a-13:0/0:0); enzyme: Glycerol-3-phosphate acyltransferase (GPAM)
3. LysoPA(a-13:0/0:0) + Isotridecanoyl-CoA => PA(a-13:0/i-13:0) + Coenzyme A; enzyme: 1-Acyl-sn-glycerol-3-phosphate acyltransferase epsilon (AGPAT5)
4. Cytidine triphosphate + PA(a-13:0/i-13:0) => Pyrophosphate + CDP-DG(a-13:0/i-13:0); enzyme: Phosphatidate cytidylyltransferase 2 (CDS2)
5. CDP-DG(a-13:0/i-13:0) + Glycerol 3-phosphate => PGP(a-13:0/i-13:0) + Cytidine monophosphate; enzyme: CDP-diacylglycerol--glycerol-3-phosphate 3-phosphatidyltransferase, mitochondrial (PGS1)

## Proteins
Glycerol-3-phosphate dehydrogenase [NAD(+)], cytoplasmic (GPD1, P21695); 1-Acyl-sn-glycerol-3-phosphate acyltransferase epsilon (AGPAT5, Q9NUQ2); Phosphatidate cytidylyltransferase 2 (CDS2, O95674); CDP-diacylglycerol--glycerol-3-phosphate 3-phosphatidyltransferase, mitochondrial (PGS1, Q32NB8); Phosphatidylglycerophosphatase and protein-tyrosine phosphatase 1 (PTPMT1, Q8WUK0); Cardiolipin synthase (CRLS1, Q9UJA2); Glycerol-3-phosphate acyltransferase

## Genes in the diagram
GPAM

## Metabolites
Anteisotridecanoyl-CoA; CDP-DG(a-13:0/i-13:0); CDP-DG(i-18:0/i-13:0); Coenzyme A; Cytidine monophosphate; Cytidine triphosphate; Dihydroxyacetone phosphate; Glycerol 3-phosphate; Hydrogen Ion; Isotridecanoyl-CoA; LysoPA(a-13:0/0:0); NAD; NADH; PA(a-13:0/i-13:0); PG(16:0/16:0); PGP(a-13:0/i-13:0); Phosphate; Pyrophosphate; Water

## References
PMID 16678169, PMID 21173190, PMID 22409430, PMID 16460752